Pseudomonas_aeruginosa_H5708_SEED_model (liaochen1988/Source_code_for_Pseudomonas_Metabolomics_Paper): Transport
Organism: Pseudomonas aeruginosa
105 reactions and 133 genes.
The model file names no subsystems; reactions are grouped by the subsystem or pathway that their identifiers have in BiGG, VMH, KEGG or MetaCyc, so a group may be only a fragment of its pathway.

1. Transport of dicarboxylates extracellular (rxn05561_c0), EC 2.A.56.-.-
   H+ [extracellular_0] + Fumarate [extracellular_0] <=> H+ [cytosol_0] + Fumarate [cytosol_0]
   Genes: (fig|287.6619.peg.5500 or fig|287.6619.peg.4339) or fig|287.6619.peg.129

2. Urea transport via facilitate diffusion (rxn05667_c0)
   Urea [extracellular_0] <=> Urea [cytosol_0]
   Genes: fig|287.6619.peg.3718 or fig|287.6619.peg.1626

3. hydrogenase (ubiquinone-8: 2 protons) (rxn10118_c0), EC 1.18.99.1
   2 H+ [cytosol_0] + H2 [cytosol_0] + Ubiquinone-8 [cytosol_0] => 2 H+ [extracellular_0] + Ubiquinol-8 [cytosol_0]
   Genes: unknown genes and fig|287.6619.peg.1064 and unknown genes

4. Transport of succinate extracellular (rxn05654_c0), EC 2.A.56.-.-
   Succinate [extracellular_0] + H+ [extracellular_0] <=> Succinate [cytosol_0] + H+ [cytosol_0]
   Genes: (fig|287.6619.peg.5500 or fig|287.6619.peg.4339) or fig|287.6619.peg.129

5. L-methionine R-oxide transport via ABC system (rxn05614_c0)
   H2O [cytosol_0] + ATP [cytosol_0] + L-methionine R-oxide [extracellular_0] => ADP [cytosol_0] + Phosphate [cytosol_0] + H+ [cytosol_0] + L-methionine R-oxide [cytosol_0]
   Genes: (fig|287.6619.peg.2776 or fig|287.6619.peg.5852) and (fig|287.6619.peg.2778 or fig|287.6619.peg.1062 or fig|287.6619.peg.5853) and unknown gene

6. Lead (Pb+2) ABC transporter (rxn10344_c0)
   H2O [cytosol_0] + ATP [cytosol_0] + Pb [cytosol_0] => ADP [cytosol_0] + Phosphate [cytosol_0] + H+ [cytosol_0] + Pb [extracellular_0]
   Genes: fig|287.6619.peg.1312 or fig|287.6619.peg.1075

7. glycine transport in/out via proton symport (rxn05582_c0), EC 2.A.3.1.-
   Glycine [extracellular_0] + H+ [extracellular_0] <=> Glycine [cytosol_0] + H+ [cytosol_0]
   Genes: fig|287.6619.peg.229

8. phosphate ABC transporter permease protein (rxn11268_c0)
   PPi [cytosol_0] + H+ [cytosol_0] => PPi [extracellular_0] + H+ [extracellular_0]
   Genes: fig|287.6619.peg.5544 or (fig|287.6619.peg.495 or fig|287.6619.peg.4563)

9. salicin transport via PEP:Pyr PTS (rxn05647_c0)
   Phosphoenolpyruvate [cytosol_0] + Salicin [extracellular_0] <=> Pyruvate [cytosol_0] + Salicin-6P [cytosol_0]
   Genes: unknown genes and (fig|287.6619.peg.1240 or fig|287.6619.peg.1443)

10. D-glucosamine transport via PEP:Pyr PTS (rxn05569_c0)
   Phosphoenolpyruvate [cytosol_0] + GLUM [extracellular_0] <=> Pyruvate [cytosol_0] + D-Glucosamine phosphate [cytosol_0]
   Genes: unknown gene and (fig|287.6619.peg.1240 or fig|287.6619.peg.1443)

11. D-fructose transport via PEP:Pyr PTS (rxn05560_c0)
   Phosphoenolpyruvate [cytosol_0] + D-Fructose [extracellular_0] <=> Pyruvate [cytosol_0] + D-fructose-1-phosphate [cytosol_0]
   Genes: fig|287.6619.peg.1443 and fig|287.6619.peg.1445 and unknown gene and fig|287.6619.peg.1445 and (fig|287.6619.peg.1240 or fig|287.6619.peg.1443)

12. mannitol transport via PEP:Pyr PTS (rxn05617_c0)
   Phosphoenolpyruvate [cytosol_0] + D-Mannitol [extracellular_0] <=> Pyruvate [cytosol_0] + D-mannitol-1-phosphate [cytosol_0]
   Genes: unknown genes and (fig|287.6619.peg.1443 or fig|287.6619.peg.1240) and unknown gene

13. maltose transport via PEP:Pyr PTS (rxn05607_c0)
   Phosphoenolpyruvate [cytosol_0] + Maltose [extracellular_0] <=> Pyruvate [cytosol_0] + maltose-6-phosphate [cytosol_0]
   Genes: unknown gene and (fig|287.6619.peg.1240 or fig|287.6619.peg.1443) and unknown genes

14. sucrose transport via PEP:Pyr PTS (rxn05655_c0)
   Phosphoenolpyruvate [cytosol_0] + Sucrose [extracellular_0] <=> Pyruvate [cytosol_0] + 6-Phosphosucrose [cytosol_0]
   Genes: (fig|287.6619.peg.1443 or fig|287.6619.peg.1240) and unknown genes

15. Galactitol transport via PEP:Pyr PTS (rxn05567_c0)
   Phosphoenolpyruvate [cytosol_0] + Dulcose [extracellular_0] <=> Pyruvate [cytosol_0] + Galactitol 1-phosphate [cytosol_0]
   Genes: unknown genes and (fig|287.6619.peg.1240 or fig|287.6619.peg.1443) and unknown gene

16. N-Acetyl-D-glucosamine transport via PEP:Pyr PTS (rxn05485_c0)
   Phosphoenolpyruvate [cytosol_0] + N-Acetyl-D-glucosamine [extracellular_0] <=> Pyruvate [cytosol_0] + N-Acetyl-D-glucosamine 6-phosphate [cytosol_0]
   Genes: unknown gene and fig|287.6619.peg.1239 and (fig|287.6619.peg.1240 or fig|287.6619.peg.1443) and fig|287.6619.peg.1239

17. arbutin transport via PEP:Pyr PTS (rxn05501_c0)
   Phosphoenolpyruvate [cytosol_0] + Ursin [extracellular_0] <=> Pyruvate [cytosol_0] + Arbutin-6P [cytosol_0]
   Genes: (fig|287.6619.peg.1443 or fig|287.6619.peg.1240) and unknown genes

18. D-sorbitol transport via PEP:Pyr PTS (rxn10184_c0)
   Phosphoenolpyruvate [cytosol_0] + Sorbitol [extracellular_0] <=> Pyruvate [cytosol_0] + Sorbitol 6-phosphate [cytosol_0]
   Genes: (fig|287.6619.peg.1240 or fig|287.6619.peg.1443) and unknown genes

19. D-mannose transport via PEP:Pyr PTS (rxn05610_c0)
   Phosphoenolpyruvate [cytosol_0] + D-Mannose [extracellular_0] <=> Pyruvate [cytosol_0] + D-mannose-6-phosphate [cytosol_0]
   Genes: unknown genes and (fig|287.6619.peg.1240 or fig|287.6619.peg.1443)

20. D glucose transport via PEP Pyr PTS (rxn05226_c0)
   D-Glucose [extracellular_0] + Phosphoenolpyruvate [cytosol_0] <=> Pyruvate [cytosol_0] + D-glucose-6-phosphate [cytosol_0]
   Genes: unknown gene and (fig|287.6619.peg.1443 or fig|287.6619.peg.1240) and unknown genes

21. trehalose transport via PEP:Pyr PTS (rxn02005_c0)
   Phosphoenolpyruvate [cytosol_0] + TRHL [extracellular_0] <=> Pyruvate [cytosol_0] + Trehalose 6-phosphate [cytosol_0]
   Genes: unknown gene and (fig|287.6619.peg.1443 or fig|287.6619.peg.1240) and unknown genes

22. Cadmium translocating P type ATPase (rxn05516_c0), EC 3.6.3.3, 3.6.3.46, 3.A.3.-.-
   H2O [cytosol_0] + ATP [cytosol_0] + Cd2+ [cytosol_0] => ADP [cytosol_0] + Phosphate [cytosol_0] + H+ [cytosol_0] + Cd2+ [extracellular_0]
   Genes: fig|287.6619.peg.1075 or fig|287.6619.peg.1312

23. Cob(1)alamin transport via ABC system (rxn10147_c0), EC 3.6.3.33
   H2O [cytosol_0] + ATP [cytosol_0] + Cbl [extracellular_0] => ADP [cytosol_0] + Phosphate [cytosol_0] + H+ [cytosol_0] + Cbl [cytosol_0]
   Genes: unknown gene and (fig|287.6619.peg.479 or fig|287.6619.peg.3939) and unknown genes

24. H2Ot5 (rxn05319_c0)
   H2O [cytosol_0] => H2O [extracellular_0]
   Genes: unknown gene

25. Naglutamate symport (rxn05298_c0)
   L-Glutamate [extracellular_0] + Na+ [extracellular_0] <=> L-Glutamate [cytosol_0] + Na+ [cytosol_0]
   Genes: fig|287.6619.peg.1822

26. Glucose dehydrogenase (ubiquinone-8 as acceptor) (rxn10116_c0)
   H2O [cytosol_0] + D-Glucose [cytosol_0] + Ubiquinone-8 [extracellular_0] => H+ [cytosol_0] + GLCN [cytosol_0] + Ubiquinol-8 [extracellular_0]
   Genes: fig|287.6619.peg.4112 or fig|287.6619.peg.2840

27. glycerol-3-phosphate transport in via proton symport (rxn05578_c0)
   H+ [extracellular_0] + Glycerol-3-phosphate [extracellular_0] <=> H+ [cytosol_0] + Glycerol-3-phosphate [cytosol_0]
   Genes: fig|287.6619.peg.5573 or fig|287.6619.peg.3640

28. NAD(P) transhydrogenase (rxn10125_c0), EC 1.6.1.1
   NADH [cytosol_0] + NADP [cytosol_0] + 2 H+ [extracellular_0] <=> NAD [cytosol_0] + NADPH [cytosol_0] + 2 H+ [cytosol_0]
   Genes: (fig|287.6619.peg.208 and unknown gene) or fig|287.6619.peg.2005

29. transport of (r)-3-hydroxybutanoate [extraorganism-cytosol](passive) (rxn12405_c0)
   (R)-3-Hydroxybutanoate [extracellular_0] <=> (R)-3-Hydroxybutanoate [cytosol_0]
   Genes: fig|287.6619.peg.3172

30. Ammonia transport via diffusion (rxn05466_c0)
   NH3 [extracellular_0] <=> NH3 [cytosol_0]
   Genes: fig|287.6619.peg.5629 or fig|287.6619.peg.1956

31. arginine/ornithine antiporter (rxn10131_c0)
   L-Arginine [extracellular_0] + Ornithine [cytosol_0] <=> L-Arginine [cytosol_0] + Ornithine [extracellular_0]
   Genes: fig|287.6619.peg.5503

32. ARGt2 (rxn05303_c0)
   L-Arginine [extracellular_0] + H+ [extracellular_0] <=> L-Arginine [cytosol_0] + H+ [cytosol_0]
   Genes: fig|287.6619.peg.5299

33. hexanesulfonate transport via ABC system (rxn05585_c0)
   H2O [cytosol_0] + ATP [cytosol_0] + hexanesulfonate [extracellular_0] => ADP [cytosol_0] + Phosphate [cytosol_0] + H+ [cytosol_0] + hexanesulfonate [cytosol_0]
   Genes: (fig|287.6619.peg.1538 or fig|287.6619.peg.194) and (fig|287.6619.peg.2446 or fig|287.6619.peg.2445 or fig|287.6619.peg.2442 or fig|287.6619.peg.195) and unknown gene

34. transport of malonate [extraorganism-cytosol](secondary symport) (rxn12432_c0)
   Malonate [extracellular_0] + Na+ [extracellular_0] <=> Malonate [cytosol_0] + Na+ [cytosol_0]
   Genes: fig|287.6619.peg.223 and fig|287.6619.peg.222

35. NMN permease (rxn10181_c0)
   Nicotinamide ribonucleotide [extracellular_0] <=> Nicotinamide ribonucleotide [cytosol_0]
   Genes: fig|287.6619.peg.3222

36. Proline specific permease (rxn05564_c0)
   H+ [extracellular_0] + GABA [extracellular_0] <=> H+ [cytosol_0] + GABA [cytosol_0]
   Genes: fig|287.6619.peg.139

37. nonpolar amino acid transporting ATPase (rxn05219_c0), EC 3.6.3.22
   H2O [cytosol_0] + ATP [cytosol_0] + L-Methionine [extracellular_0] => ADP [cytosol_0] + Phosphate [cytosol_0] + L-Methionine [cytosol_0] + H+ [cytosol_0]
   Genes: (fig|287.6619.peg.2776 or fig|287.6619.peg.5852) and (fig|287.6619.peg.2778 or fig|287.6619.peg.1062 or fig|287.6619.peg.5853) and unknown gene

38. cytochrome oxidase bo3 (ubiquinol-8: 2.5 protons) (rxn10113_c0)
   0.5 O2 [cytosol_0] + 2.5 H+ [cytosol_0] + Ubiquinol-8 [cytosol_0] => H2O [cytosol_0] + 2.5 H+ [extracellular_0] + Ubiquinone-8 [cytosol_0]
   Genes: fig|287.6619.peg.3892 or fig|287.6619.peg.3890 or fig|287.6619.peg.3889 or fig|287.6619.peg.3891 or (fig|287.6619.peg.1065 and fig|287.6619.peg.1064) or unknown genes and fig|287.6619.peg.3625) or unknown genes and fig|287.6619.peg.4706 and unknown genes

39. zinc transport via ABC system (rxn05150_c0), EC 3.A.1.15.-, 7.2.2.s
   H2O [cytosol_0] + ATP [cytosol_0] + Zn2+ [extracellular_0] => ADP [cytosol_0] + Phosphate [cytosol_0] + Zn2+ [cytosol_0] + H+ [cytosol_0]
   Genes: unknown gene and fig|287.6619.peg.5848 and unknown gene

40. Hexadecanoate transport via proton symport (rxn10162_c0)
   H+ [extracellular_0] + Palmitate [extracellular_0] <=> H+ [cytosol_0] + Palmitate [cytosol_0]
   Genes: fig|287.6619.peg.3922 or fig|287.6619.peg.3437 or fig|287.6619.peg.4870

41. ATP phosphohydrolase polar amino acid importing (rxn05164_c0), EC 3.6.3.21
   H2O [cytosol_0] + ATP [cytosol_0] + L-Histidine [extracellular_0] => ADP [cytosol_0] + Phosphate [cytosol_0] + H+ [cytosol_0] + L-Histidine [cytosol_0]
   Genes: fig|287.6619.peg.2078 or fig|287.6619.peg.2076 or fig|287.6619.peg.2077

42. ethanesulfonate transport via ABC system (rxn05552_c0)
   H2O [cytosol_0] + ATP [cytosol_0] + ethanesulfonate [extracellular_0] => ADP [cytosol_0] + Phosphate [cytosol_0] + H+ [cytosol_0] + ethanesulfonate [cytosol_0]
   Genes: (fig|287.6619.peg.2446 or fig|287.6619.peg.195 or fig|287.6619.peg.2445 or fig|287.6619.peg.2442) and (fig|287.6619.peg.194 or fig|287.6619.peg.1538) and unknown gene

43. ATP phosphohydrolase taurine importing (rxn05172_c0), EC 3.6.3.36, 3.A.1.17.-
   H2O [cytosol_0] + ATP [cytosol_0] + Taurine [extracellular_0] => ADP [cytosol_0] + Phosphate [cytosol_0] + H+ [cytosol_0] + Taurine [cytosol_0]
   Genes: unknown gene and (fig|287.6619.peg.194 or fig|287.6619.peg.1538) and (fig|287.6619.peg.2446 or fig|287.6619.peg.195 or fig|287.6619.peg.2445 or fig|287.6619.peg.2442)

44. D serine transport via proton symport (rxn05649_c0), EC 2.A.3.1.-
   H+ [extracellular_0] + D-Serine [extracellular_0] <=> H+ [cytosol_0] + D-Serine [cytosol_0]
   Genes: fig|287.6619.peg.229

45. spermidine transport via ABC system (rxn05175_c0), EC 3.6.3.31
   H2O [cytosol_0] + ATP [cytosol_0] + Spermidine [extracellular_0] => ADP [cytosol_0] + Phosphate [cytosol_0] + H+ [cytosol_0] + Spermidine [cytosol_0]
   Genes: unknown genes and fig|287.6619.peg.341 and fig|287.6619.peg.339 and unknown gene and fig|287.6619.peg.340

46. SERt2 (rxn05307_c0), EC 2.A.42.-.-
   L-Serine [extracellular_0] + H+ [extracellular_0] <=> L-Serine [cytosol_0] + H+ [cytosol_0]
   Genes: fig|287.6619.peg.229

47. D methionine transport via ABC system (rxn05183_c0), EC 7.4.2.j
   H2O [cytosol_0] + ATP [cytosol_0] + D-Methionine [extracellular_0] => ADP [cytosol_0] + Phosphate [cytosol_0] + H+ [cytosol_0] + D-Methionine [cytosol_0]
   Genes: (fig|287.6619.peg.2776 or fig|287.6619.peg.5852) and (fig|287.6619.peg.2778 or fig|287.6619.peg.1062 or fig|287.6619.peg.5853) and unknown gene

48. formate dehydrogenase (quinone-8: 2 protons) (rxn10114_c0), EC 1.2.2.1
   Formate [cytosol_0] + 3 H+ [cytosol_0] + Ubiquinone-8 [cytosol_0] => CO2 [cytosol_0] + 2 H+ [extracellular_0] + Ubiquinol-8 [cytosol_0]
   Genes: unknown genes and fig|287.6619.peg.5123 and fig|287.6619.peg.5122 and unknown genes and fig|287.6619.peg.5121

49. L-alanine transport in via proton symport (rxn05496_c0)
   L-Alanine [extracellular_0] + H+ [extracellular_0] <=> L-Alanine [cytosol_0] + H+ [cytosol_0]
   Genes: fig|287.6619.peg.2879

50. putrescine transport via ABC system (rxn05163_c0), EC 3.6.3.31
   H2O [cytosol_0] + ATP [cytosol_0] + Putrescine [extracellular_0] => ADP [cytosol_0] + Phosphate [cytosol_0] + H+ [cytosol_0] + Putrescine [cytosol_0]
   Genes: unknown genes and fig|287.6619.peg.341 and fig|287.6619.peg.340 and unknown gene and fig|287.6619.peg.339

51. Xanthine ion-coupled transport (rxn05202_c0), EC 2.A.40.-.-
   H+ [extracellular_0] + XAN [extracellular_0] <=> H+ [cytosol_0] + XAN [cytosol_0]
   Genes: fig|287.6619.peg.175

52. NADH dehydrogenase (ubiquinone-8 & 3.5 protons) (rxn10122_c0), EC 1.6.5.3
   NADH [cytosol_0] + 4.5 H+ [cytosol_0] + Ubiquinone-8 [cytosol_0] <=> NAD [cytosol_0] + 3.5 H+ [extracellular_0] + Ubiquinol-8 [cytosol_0]
   Genes: fig|287.6619.peg.2395 and fig|287.6619.peg.2397 and fig|287.6619.peg.2403 and fig|287.6619.peg.2396 and fig|287.6619.peg.2402 and (fig|287.6619.peg.2399 or fig|287.6619.peg.2400) and fig|287.6619.peg.2391 and fig|287.6619.peg.2392 and fig|287.6619.peg.2401 and fig|287.6619.peg.2398 and fig|287.6619.peg.2393 and fig|287.6619.peg.2402 and (fig|287.6619.peg.3303 or fig|287.6619.peg.2404) and fig|287.6619.peg.2394

53. allantoin transport in via proton symport (rxn05682_c0)
   H+ [extracellular_0] + Allantoin [extracellular_0] <=> H+ [cytosol_0] + Allantoin [cytosol_0]
   Genes: fig|287.6619.peg.489

54. D alanine transport via proton symport (rxn05494_c0), EC 2.A.3.1.-
   H+ [extracellular_0] + D-Alanine [extracellular_0] <=> H+ [cytosol_0] + D-Alanine [cytosol_0]
   Genes: fig|287.6619.peg.229 or fig|287.6619.peg.2879 or (fig|287.6619.peg.229 and unknown gene)

55. cytosine transport in via proton symport (rxn05527_c0)
   H+ [extracellular_0] + Cytosine [extracellular_0] <=> H+ [cytosol_0] + Cytosine [cytosol_0]
   Genes: (unknown gene and fig|287.6619.peg.483) or fig|287.6619.peg.489

56. K importing ATPase (rxn10168_c0), EC 3.6.3.10, 3.6.3.12, 7.2.2.d
   H2O [cytosol_0] + ATP [cytosol_0] + K+ [extracellular_0] => ADP [cytosol_0] + Phosphate [cytosol_0] + H+ [cytosol_0] + K+ [cytosol_0]
   Genes: fig|287.6619.peg.3572 or fig|287.6619.peg.3573 or fig|287.6619.peg.3571

57. Thiamine transporter (rxn09657_c0)
   H+ [extracellular_0] + Thiamin [extracellular_0] <=> H+ [cytosol_0] + Thiamin [cytosol_0]
   Genes: fig|287.6619.peg.489

58. L-lactate reversible transport via proton symport (rxn05602_c0)
   H+ [extracellular_0] + L-Lactate [extracellular_0] <=> H+ [cytosol_0] + L-Lactate [cytosol_0]
   Genes: fig|287.6619.peg.5079

59. Isethionate transport via ABC system (rxn05594_c0)
   H2O [cytosol_0] + ATP [cytosol_0] + Isethionate [extracellular_0] => ADP [cytosol_0] + Phosphate [cytosol_0] + H+ [cytosol_0] + Isethionate [cytosol_0]
   Genes: unknown gene and (fig|287.6619.peg.2446 or fig|287.6619.peg.2445 or fig|287.6619.peg.195 or fig|287.6619.peg.2442) and (fig|287.6619.peg.194 or fig|287.6619.peg.1538)

60. butanesulfonate transport via ABC system (rxn05512_c0)
   H2O [cytosol_0] + ATP [cytosol_0] + butanesulfonate [extracellular_0] => ADP [cytosol_0] + Phosphate [cytosol_0] + H+ [cytosol_0] + butanesulfonate [cytosol_0]
   Genes: unknown gene and (fig|287.6619.peg.194 or fig|287.6619.peg.1538) and (fig|287.6619.peg.2445 or fig|287.6619.peg.195 or fig|287.6619.peg.2442 or fig|287.6619.peg.2446)

61. Inorganic phosphate transporter (rxn05312_c0), EC 2.A.20.-.-
   Phosphate [cytosol_0] + H+ [cytosol_0] => Phosphate [extracellular_0] + H+ [extracellular_0]
   Genes: fig|287.6619.peg.5544 or (fig|287.6619.peg.495 or fig|287.6619.peg.4563)

62. L-tryptophan transport in via proton symport (rxn05663_c0), EC 2.A.3.1.-
   L-Tryptophan [extracellular_0] + H+ [extracellular_0] <=> L-Tryptophan [cytosol_0] + H+ [cytosol_0]
   Genes: fig|287.6619.peg.5779 or (fig|287.6619.peg.4359 or fig|287.6619.peg.1996)

63. sulfate transporting ATPase (rxn05153_c0), EC 3.6.3.25
   H2O [cytosol_0] + ATP [cytosol_0] + Sulfate [extracellular_0] => ADP [cytosol_0] + Phosphate [cytosol_0] + Sulfate [cytosol_0] + H+ [cytosol_0]
   Genes: fig|287.6619.peg.318 and fig|287.6619.peg.319 and fig|287.6619.peg.316 and fig|287.6619.peg.317

64. sulfate transport in via proton symport (rxn05651_c0), EC 2.A.53.-.-
   Sulfate [extracellular_0] + H+ [extracellular_0] <=> Sulfate [cytosol_0] + H+ [cytosol_0]
   Genes: fig|287.6619.peg.2558 or fig|287.6619.peg.29

65. ATP phosphohydrolase ferric ion transporting (rxn05195_c0), EC 3.6.3.30, 7.2.2.e
   H2O [cytosol_0] + ATP [cytosol_0] + fe3 [extracellular_0] => ADP [cytosol_0] + Phosphate [cytosol_0] + H+ [cytosol_0] + fe3 [cytosol_0]
   Genes: unknown gene

66. Proton sodium antiport (rxn05209_c0)
   H+ [cytosol_0] + Na+ [extracellular_0] <=> H+ [extracellular_0] + Na+ [cytosol_0]
   Genes: fig|287.6619.peg.1262 or fig|287.6619.peg.1342 or (fig|287.6619.peg.1342 and unknown gene)

67. Nitrate reductase (Menaquinol-8) (rxn10121_c0)
   2 H+ [cytosol_0] + Nitrate [cytosol_0] + Menaquinol 8 [cytosol_0] <=> H2O [cytosol_0] + 2 H+ [extracellular_0] + Nitrite [cytosol_0] + Menaquinone 8 [cytosol_0]
   Genes: fig|287.6619.peg.3419 or (fig|287.6619.peg.1125 and fig|287.6619.peg.1123 and fig|287.6619.peg.1124 and fig|287.6619.peg.1126)

68. Tetradecanoate transport via proton symport (rxn10163_c0)
   H+ [extracellular_0] + Myristic acid [extracellular_0] <=> H+ [cytosol_0] + Myristic acid [cytosol_0]
   Genes: fig|287.6619.peg.3437 or fig|287.6619.peg.4870 or fig|287.6619.peg.3922

69. manganese transport in via proton symport (rxn05618_c0), EC 2.A.55.-.-
   Mn2+ [extracellular_0] + H+ [extracellular_0] => Mn2+ [cytosol_0] + H+ [cytosol_0]
   Genes: fig|287.6619.peg.4417 or fig|287.6619.peg.4608

70. cobalt transport in/out via permease (no H+) (rxn10474_c0)
   Co2+ [cytosol_0] <=> Co2+ [extracellular_0]
   Genes: fig|287.6619.peg.3314 or fig|287.6619.peg.5608 or fig|287.6619.peg.3427

71. Nitrate reductase (Ubiquinol-8) (rxn10120_c0), EC 1.7.99.4
   2 H+ [cytosol_0] + Nitrate [cytosol_0] + Ubiquinol-8 [cytosol_0] => H2O [cytosol_0] + 2 H+ [extracellular_0] + Nitrite [cytosol_0] + Ubiquinone-8 [cytosol_0]
   Genes: (fig|287.6619.peg.1123 and fig|287.6619.peg.1125 and fig|287.6619.peg.1124 and fig|287.6619.peg.1126) or (fig|287.6619.peg.4047 and unknown genes and fig|287.6619.peg.4046)

72. L-methionine S-oxide transport via ABC system (rxn05613_c0)
   H2O [cytosol_0] + ATP [cytosol_0] + L-Methionine S-oxide [extracellular_0] => ADP [cytosol_0] + Phosphate [cytosol_0] + H+ [cytosol_0] + L-Methionine S-oxide [cytosol_0]
   Genes: unknown gene and (fig|287.6619.peg.2778 or fig|287.6619.peg.5853 or fig|287.6619.peg.1062) and (fig|287.6619.peg.2776 or fig|287.6619.peg.5852)

73. Mercury (Hg+2) ABC transporter (rxn10343_c0)
   H2O [cytosol_0] + ATP [cytosol_0] + Hg2+ [cytosol_0] => ADP [cytosol_0] + Phosphate [cytosol_0] + H+ [cytosol_0] + Hg2+ [extracellular_0]
   Genes: fig|287.6619.peg.1075 or fig|287.6619.peg.1312

74. ethanolamine transport in/out via proton symport (rxn05551_c0), EC 2.A.3.5.-
   H+ [extracellular_0] + Aminoethanol [extracellular_0] <=> H+ [cytosol_0] + Aminoethanol [cytosol_0]
   Genes: fig|287.6619.peg.967

75. cysteate transport via ABC system (rxn05599_c0)
   H2O [cytosol_0] + ATP [cytosol_0] + L-Cysteate [extracellular_0] => ADP [cytosol_0] + Phosphate [cytosol_0] + H+ [cytosol_0] + L-Cysteate [cytosol_0]
   Genes: (fig|287.6619.peg.2446 or fig|287.6619.peg.2445 or fig|287.6619.peg.2442 or fig|287.6619.peg.195) and (fig|287.6619.peg.1538 or fig|287.6619.peg.194) and unknown gene

76. phosphate transport inout via three Na symporter (rxn05313_c0), EC 2.A.58.-.-
   Phosphate [extracellular_0] + 3 Na+ [extracellular_0] <=> Phosphate [cytosol_0] + 3 Na+ [cytosol_0]
   Genes: fig|287.6619.peg.5821 or fig|287.6619.peg.5134

77. MOPS transport via ABC system (rxn05620_c0)
   H2O [cytosol_0] + ATP [cytosol_0] + MOPS [extracellular_0] => ADP [cytosol_0] + Phosphate [cytosol_0] + H+ [cytosol_0] + MOPS [cytosol_0]
   Genes: unknown gene and (fig|287.6619.peg.1538 or fig|287.6619.peg.194) and (fig|287.6619.peg.2442 or fig|287.6619.peg.2445 or fig|287.6619.peg.195 or fig|287.6619.peg.2446)

78. cytochrome oxidase bd (menaquinol-8: 2 protons) (rxn10806_c0)
   0.5 O2 [cytosol_0] + 2 H+ [cytosol_0] + Menaquinol 8 [cytosol_0] => H2O [cytosol_0] + 2 H+ [extracellular_0] + Menaquinone 8 [cytosol_0]
   Genes: fig|287.6619.peg.3892 or fig|287.6619.peg.1064 or fig|287.6619.peg.4706 or fig|287.6619.peg.3890 or fig|287.6619.peg.1065 or fig|287.6619.peg.3625 or fig|287.6619.peg.3889 or fig|287.6619.peg.3891

79. Hypoxanthine ion-coupled transport (rxn05201_c0)
   H+ [extracellular_0] + HYXN [extracellular_0] <=> H+ [cytosol_0] + HYXN [cytosol_0]
   Genes: fig|287.6619.peg.3693 or fig|287.6619.peg.5027

80. sulfoacetate transport via ABC system (rxn05656_c0)
   H2O [cytosol_0] + ATP [cytosol_0] + Sulfoacetate [extracellular_0] => ADP [cytosol_0] + Phosphate [cytosol_0] + H+ [cytosol_0] + Sulfoacetate [cytosol_0]
   Genes: (fig|287.6619.peg.2446 or fig|287.6619.peg.2442 or fig|287.6619.peg.2445 or fig|287.6619.peg.195) and (fig|287.6619.peg.1538 or fig|287.6619.peg.194) and unknown gene

81. cytochrome-c oxidase (H+/e- = 2) (rxn10043_c0), EC 1.9.3.1
   0.5 O2 [cytosol_0] + 6 H+ [cytosol_0] + 2 Cytochrome c2+ [cytosol_0] <=> H2O [cytosol_0] + 4 H+ [extracellular_0] + 2 Cytochrome c3+ [cytosol_0]
   Genes: fig|287.6619.peg.118 and fig|287.6619.peg.116 and unknown gene and fig|287.6619.peg.115

82. thiosulfate transport via ABC system (rxn05176_c0), EC 3.6.3.25, 7.3.2.d
   H2O [cytosol_0] + ATP [cytosol_0] + H2S2O3 [extracellular_0] => ADP [cytosol_0] + Phosphate [cytosol_0] + H+ [cytosol_0] + H2S2O3 [cytosol_0]
   Genes: fig|287.6619.peg.319 or fig|287.6619.peg.316

83. TYRt6 (rxn05301_c0), EC 2.A.3.1.-
   H+ [extracellular_0] + L-Tyrosine [extracellular_0] <=> H+ [cytosol_0] + L-Tyrosine [cytosol_0]
   Genes: fig|287.6619.peg.1996 or fig|287.6619.peg.4359

84. O2 transport via diffusion (rxn05468_c0)
   O2 [extracellular_0] <=> O2 [cytosol_0]
   Genes: unknown gene

85. choline transport via proton symport (rxn09692_c0)
   H+ [extracellular_0] + Choline [extracellular_0] <=> H+ [cytosol_0] + Choline [cytosol_0]
   Genes: fig|287.6619.peg.1060 or fig|287.6619.peg.5718

86. methanesulfonate transport via ABC system (rxn05621_c0)
   H2O [cytosol_0] + ATP [cytosol_0] + methanesulfonate [extracellular_0] => ADP [cytosol_0] + Phosphate [cytosol_0] + H+ [cytosol_0] + methanesulfonate [cytosol_0]
   Genes: unknown gene and (fig|287.6619.peg.194 or fig|287.6619.peg.1538) and (fig|287.6619.peg.195 or fig|287.6619.peg.2445 or fig|287.6619.peg.2442 or fig|287.6619.peg.2446)

87. Uracil permease (rxn05197_c0), EC 2.A.40.-.-
   H+ [extracellular_0] + Uracil [extracellular_0] <=> H+ [cytosol_0] + Uracil [cytosol_0]
   Genes: fig|287.6619.peg.489 or fig|287.6619.peg.4936

88. Octadecanoate transport via proton symport (rxn10161_c0)
   H+ [extracellular_0] + ocdca [extracellular_0] <=> H+ [cytosol_0] + ocdca [cytosol_0]
   Genes: fig|287.6619.peg.3922 or fig|287.6619.peg.4870 or fig|287.6619.peg.3437

89. Potassium uptake (rxn05206_c0), EC 1.A.1.-.-
   K+ [extracellular_0] <=> K+ [cytosol_0]
   Genes: fig|287.6619.peg.5443 or fig|287.6619.peg.3811

90. PHEt6 (rxn05306_c0), EC 2.A.3.1.-
   L-Phenylalanine [extracellular_0] + H+ [extracellular_0] <=> L-Phenylalanine [cytosol_0] + H+ [cytosol_0]
   Genes: (fig|287.6619.peg.1996 or fig|287.6619.peg.4359) and unknown gene

91. Maltose permease MAL31 (rxn05605_c0), EC 2.A.56.-.-
   H+ [extracellular_0] + L-Malate [extracellular_0] <=> H+ [cytosol_0] + L-Malate [cytosol_0]
   Genes: fig|287.6619.peg.129

92. CO2 transporter via diffusion (rxn05467_c0)
   CO2 [extracellular_0] <=> CO2 [cytosol_0]
   Genes: unknown gene

93. transport of 4-hydroxybenzyl alcohol [extraorganism-cytosol](passive) (rxn12376_c0)
   4-Hydroxy-benzylalcohol [cytosol_0] => 4-Hydroxy-benzylalcohol [extracellular_0]
   Genes: unknown gene

94. chlorideion transport out via diffusion (rxn10473_c0)
   Cl- [extracellular_0] => Cl- [cytosol_0]
   Genes: unknown gene

95. calcium transport in/out via proton antiporter (rxn05514_c0), EC 2.A.19.-.-
   H+ [cytosol_0] + Ca2+ [extracellular_0] => H+ [extracellular_0] + Ca2+ [cytosol_0]
   Genes: unknown gene

96. NaProline L symporter (rxn05221_c0)
   L-Proline [extracellular_0] + Na+ [extracellular_0] <=> L-Proline [cytosol_0] + Na+ [cytosol_0]
   Genes: fig|287.6619.peg.4445

97. EX_pro_L_e (rxn10945_c0)
   L-Proline [cytosol_0] <=> L-Proline [extracellular_0]
   Genes: fig|287.6619.peg.5713

98. L-proline transport in via proton symport (rxn05638_c0)
   H+ [extracellular_0] + L-Proline [extracellular_0] <=> H+ [cytosol_0] + L-Proline [cytosol_0]
   Genes: fig|287.6619.peg.5713

99. Lysine/Cadaverine antiporter (rxn10148_c0)
   L-Lysine [extracellular_0] + H+ [extracellular_0] + Cadaverine [cytosol_0] <=> L-Lysine [cytosol_0] + H+ [cytosol_0] + Cadaverine [extracellular_0]
   Genes: fig|287.6619.peg.3374

100. L-lysine reversible transport via proton symport (rxn09674_c0)
   L-Lysine [extracellular_0] + H+ [extracellular_0] <=> L-Lysine [cytosol_0] + H+ [cytosol_0]
   Genes: fig|287.6619.peg.4915

101. L lysine transport out via proton antiport reversible (rxn05305_c0)
   L-Lysine [cytosol_0] + H+ [extracellular_0] <=> L-Lysine [extracellular_0] + H+ [cytosol_0]
   Genes: fig|287.6619.peg.2086 or fig|287.6619.peg.1337 or fig|287.6619.peg.2328 or fig|287.6619.peg.846

102. Copper transport via ABC system (rxn10481_c0)
   H2O [cytosol_0] + ATP [cytosol_0] + Cu2+ [extracellular_0] => ADP [cytosol_0] + Phosphate [cytosol_0] + Cu2+ [cytosol_0] + H+ [cytosol_0]
   Genes: fig|287.6619.peg.1075 or fig|287.6619.peg.3663 or fig|287.6619.peg.1312

103. Copper transporting ATPase (rxn05528_c0), EC 3.6.3.-, 3.6.3.4, 3.A.3.-.-
   H2O [cytosol_0] + ATP [cytosol_0] + Cu2+ [cytosol_0] => ADP [cytosol_0] + Phosphate [cytosol_0] + Cu2+ [extracellular_0] + H+ [cytosol_0]
   Genes: fig|287.6619.peg.1075 or fig|287.6619.peg.1312 or fig|287.6619.peg.3663

104. Mg2 importing ATPase (rxn10571_c0), EC 3.6.3.2, 7.2.2.m
   H2O [cytosol_0] + ATP [cytosol_0] + Mg [extracellular_0] => ADP [cytosol_0] + Phosphate [cytosol_0] + H+ [cytosol_0] + Mg [cytosol_0]
   Genes: unknown gene

105. magnesium transport in/out via permease (no H+) (rxn05616_c0), EC 1.A.35.-.-
   Mg [cytosol_0] <=> Mg [extracellular_0]
   Genes: fig|287.6619.peg.3314 or fig|287.6619.peg.5608 or fig|287.6619.peg.3427

Genes: fig|287.6619.peg.5500, fig|287.6619.peg.4339, fig|287.6619.peg.129, fig|287.6619.peg.3718, fig|287.6619.peg.1626, fig|287.6619.peg.1064, fig|287.6619.peg.2776, fig|287.6619.peg.5852, fig|287.6619.peg.2778, fig|287.6619.peg.1062, fig|287.6619.peg.5853, fig|287.6619.peg.1312, fig|287.6619.peg.1075, fig|287.6619.peg.229, fig|287.6619.peg.5544, fig|287.6619.peg.495, fig|287.6619.peg.4563, fig|287.6619.peg.1240, fig|287.6619.peg.1443, fig|287.6619.peg.4445, fig|287.6619.peg.479, fig|287.6619.peg.3939, fig|287.6619.peg.3374, fig|287.6619.peg.1445, fig|287.6619.peg.1822, fig|287.6619.peg.4112, fig|287.6619.peg.2840, fig|287.6619.peg.3663, fig|287.6619.peg.5573, fig|287.6619.peg.3640, fig|287.6619.peg.208, fig|287.6619.peg.2005, fig|287.6619.peg.3172, fig|287.6619.peg.5629, fig|287.6619.peg.1956, fig|287.6619.peg.5503, fig|287.6619.peg.1538, fig|287.6619.peg.194, fig|287.6619.peg.2446, fig|287.6619.peg.2445, fig|287.6619.peg.2442, fig|287.6619.peg.195, fig|287.6619.peg.223, fig|287.6619.peg.222, fig|287.6619.peg.3222, fig|287.6619.peg.139, fig|287.6619.peg.3892, fig|287.6619.peg.3890, fig|287.6619.peg.3889, fig|287.6619.peg.3891, fig|287.6619.peg.1065, fig|287.6619.peg.3625, fig|287.6619.peg.4706, fig|287.6619.peg.5848, fig|287.6619.peg.3922, fig|287.6619.peg.3437, fig|287.6619.peg.4870, fig|287.6619.peg.2078, fig|287.6619.peg.2076, fig|287.6619.peg.2077, fig|287.6619.peg.341, fig|287.6619.peg.339, fig|287.6619.peg.340, fig|287.6619.peg.5299, fig|287.6619.peg.1239, fig|287.6619.peg.5123, fig|287.6619.peg.5122, fig|287.6619.peg.5121, fig|287.6619.peg.2879, fig|287.6619.peg.175, fig|287.6619.peg.2395, fig|287.6619.peg.2397, fig|287.6619.peg.2403, fig|287.6619.peg.2396, fig|287.6619.peg.2402, fig|287.6619.peg.2399, fig|287.6619.peg.2400, fig|287.6619.peg.2391, fig|287.6619.peg.2392, fig|287.6619.peg.2401, fig|287.6619.peg.2398, fig|287.6619.peg.2393, fig|287.6619.peg.3303, fig|287.6619.peg.2404, fig|287.6619.peg.2394, fig|287.6619.peg.489, fig|287.6619.peg.483, fig|287.6619.peg.3572, fig|287.6619.peg.3573, fig|287.6619.peg.3571, fig|287.6619.peg.5079, fig|287.6619.peg.4915, fig|287.6619.peg.5779, fig|287.6619.peg.4359, fig|287.6619.peg.1996, fig|287.6619.peg.318, fig|287.6619.peg.319, fig|287.6619.peg.316, fig|287.6619.peg.317, fig|287.6619.peg.5713, fig|287.6619.peg.1262, fig|287.6619.peg.1342, fig|287.6619.peg.3419, fig|287.6619.peg.1125, fig|287.6619.peg.1123, fig|287.6619.peg.1124, fig|287.6619.peg.1126, fig|287.6619.peg.4417, fig|287.6619.peg.4608, fig|287.6619.peg.3314, fig|287.6619.peg.5608, fig|287.6619.peg.3427, fig|287.6619.peg.4047, fig|287.6619.peg.4046, fig|287.6619.peg.967, fig|287.6619.peg.5821, fig|287.6619.peg.5134, fig|287.6619.peg.3693, fig|287.6619.peg.5027, fig|287.6619.peg.2558, fig|287.6619.peg.29, fig|287.6619.peg.118, fig|287.6619.peg.116, fig|287.6619.peg.115, fig|287.6619.peg.1060, fig|287.6619.peg.5718, fig|287.6619.peg.4936, fig|287.6619.peg.5443, fig|287.6619.peg.3811, fig|287.6619.peg.2086, fig|287.6619.peg.1337, fig|287.6619.peg.2328, fig|287.6619.peg.846